Glycine, serine and threonine metabolism in Neisseria cinerea
Subsystem of 483.52 (emmamglass/PATHGENN), a genome-scale metabolic model of Neisseria cinerea. It holds 19 reactions and 25 genes.
The model file names no subsystems; reactions are grouped by the subsystem or pathway that their identifiers have in BiGG, VMH, KEGG or MetaCyc, so a group may be only a fragment of its pathway.
The model names genes by KEGG entries, such as ncz:NCTC10294_01103. These are probably homologs, not this organism's own genes.

1. 3Php Transaminase, EC 2.6.1.52
   phosphoserine + 2-Oxoglutarate <=> 3-Phosphonooxypyruvate + L-Glutamate  (cytosol)
   Genes: ncz:NCTC10294_01103

2. ATP:L-homoserine O-phosphotransferase, EC 2.7.1.39
   ATP + L-Homoserine => O-Phospho-L-homoserine + ADP + H+  (cytosol)
   Genes: this:HZT40_22850 or ncz:NCTC10294_01350

3. O-Phospho-L-homoserine phospho-lyase (adding water), EC 4.2.3.1, 4.2.99.2
   H2O + O-Phospho-L-homoserine => L-Threonine + Phosphate  (cytosol)
   Genes: ncz:NCTC10294_00679

4. L-serine dehydratase, EC 4.3.1.19
   L-Threonine => NH3 + 2-Oxobutyrate  (cytosol)
   Genes: ncz:NCTC10294_00912

5. L-O-Phosphoserine phosphohydrolase, EC 3.1.3.3
   H2O + phosphoserine => Phosphate + L-Serine  (cytosol)
   Genes: ncz:NCTC10294_01222 or apo:Arcpr_1465

6. 5,10-Methylenetetrahydrofolate:glycine hydroxymethyltransferase, EC 2.1.2.1
   L-Serine + Tetrahydrofolate <=> Glycine + H2O + 5-10-Methylenetetrahydrofolate  (cytosol)
   Genes: ncz:NCTC10294_00786

7. Glycine-Cleavage Complex (Lipoylprotein), Mitochondrial, EC 1.4.4.2
   Glycine + H+ + Lipoylprotein <=> S-Aminomethyldihydrolipoylprotein + CO2  (cytosol)
   Genes: ncz:NCTC10294_01139

8. S-Aminomethyldihydrolipoylprotein:(6S)-Tetrahydrofolate Aminomethyltransferase (Ammonia-Forming), EC 2.1.2.10
   Tetrahydrofolate + S-Aminomethyldihydrolipoylprotein <=> NH3 + 5-10-Methylenetetrahydrofolate + Dihydrolipolprotein  (cytosol)
   Genes: ncz:NCTC10294_00231 or age:AA314_08926

9. dihydrolipoylprotein:NAD+ oxidoreductase, EC 1.8.1.4
   Dihydrolipolprotein + NAD <=> Lipoylprotein + NADH + H+  (cytosol)
   Genes: ncz:NCTC10294_00858 or ncz:NCTC10294_00867 or ncz:NCTC10294_00609

10. Cdp-Diacylglycerol:L-Serine 3-Phosphatidyltransferase, EC 2.7.8.8
   CDP-diacylglycerol + L-Serine <=> ps_BS + CMP + H+  (cytosol)
   Genes: ncz:NCTC10294_00829

11. L-Serine Ammonia-Lyase, EC 4.2.1.13, 4.3.1.17, 4.3.1.19
   L-Serine => NH3 + Pyruvate  (cytosol)
   Genes: ncz:NCTC10294_01297 or ncz:NCTC10294_00912

12. Tryptophan Synthase, EC 4.2.1.20
   L-Serine + Indoleglycerol phosphate <=> H2O + L-Tryptophan + Glyceraldehyde3-phosphate  (cytosol)
   Genes: ncz:NCTC10294_00343 or ncz:NCTC10294_00311

13. R09800, EC 3.5.4.44
   Ectoine + H2O <=> (2S)-2-acetamido-4-aminobutanoate  (cytosol)
   Genes: rei:IE4771_PB00253

14. N2-acetyl-L-2,4-diaminobutanoate amidohydrolase, EC 3.5.1.-, 3.5.1.125
   (2S)-2-acetamido-4-aminobutanoate + H2O <=> Acetate + L-2,4-Diaminobutyrate  (cytosol)
   Genes: daa:AKL17_0185

15. D-Glycerate Dehydrogenase, EC 1.1.1.26, 1.1.1.29, 1.1.1.81
   Glycerate + NAD <=> Hydroxypyruvate + NADH + H+  (cytosol)
   Genes: ncz:NCTC10294_01581

16. Aspartate Kinase, EC 2.7.2.4
   ATP + L-Aspartate <=> ADP + 4-Phospho-L-aspartate  (cytosol)
   Genes: ncz:NCTC10294_00978

17. Aspartate-Semialdehyde Dehydrogenase, EC 1.2.1.11
   4-Phospho-L-aspartate + NADPH + H+ <=> L-Aspartate4-semialdehyde + NADP + Phosphate  (cytosol)
   Genes: kci:CKCE_0405 or ncz:NCTC10294_01405

18. Homoserine Dehydrogenase, EC 1.1.1.3
   NAD + L-Homoserine <=> NADH + H+ + L-Aspartate4-semialdehyde  (cytosol)
   Genes: ncz:NCTC10294_00715

19. Homoserine Dehydrogenase, EC 1.1.1.3
   NADP + L-Homoserine <=> NADPH + H+ + L-Aspartate4-semialdehyde  (cytosol)
   Genes: ncz:NCTC10294_00715

Genes: ncz:NCTC10294_00786, ncz:NCTC10294_00829, ncz:NCTC10294_00858, ncz:NCTC10294_00867, ncz:NCTC10294_00609, daa:AKL17_0185, ncz:NCTC10294_01103, this:HZT40_22850, ncz:NCTC10294_01350, ncz:NCTC10294_01139, ncz:NCTC10294_00231, age:AA314_08926, ncz:NCTC10294_01222, apo:Arcpr_1465, kci:CKCE_0405, ncz:NCTC10294_01405, ncz:NCTC10294_00679, rei:IE4771_PB00253, ncz:NCTC10294_01297, ncz:NCTC10294_00912, ncz:NCTC10294_00343, ncz:NCTC10294_00311, ncz:NCTC10294_01581, ncz:NCTC10294_00978, ncz:NCTC10294_00715